One subsystem of L_lactis_310 (DriesClose/Validation-PaRMMoSaHN), a genome-scale metabolic model of an organism or community that the file does not name: 15 reactions and 7 genes.

1. cellobiose glucohydrolase, EC 3.2.1.21
   H2O + CELB → 2 beta-D-Glucose  (cytosol)
   Genes: MAHDIM_01490 or MAHDIM_02715 or MAHDIM_04840 or MAHDIM_07670 or MAHDIM_07930 or MAHDIM_08090 or MAHDIM_09415

2. cellobiose glucohydrolase, EC 3.2.1.21
   H2O + CELB → 2 D-Glucose  (cytosol)
   Genes: MAHDIM_01490 or MAHDIM_02715 or MAHDIM_04840 or MAHDIM_07670 or MAHDIM_07930 or MAHDIM_08090 or MAHDIM_09415

3. beta-glucosidase (methyl-alpha-D-glucoside), EC 3.2.1.21
   H2O + alpha-Methyl-D-glucoside ⇌ D-Glucose + Methanol  (cytosol)
   Genes: MAHDIM_01490 or MAHDIM_02715 or MAHDIM_04840 or MAHDIM_07670 or MAHDIM_07930 or MAHDIM_08090 or MAHDIM_09415

4. beta-glucosidase, EC 3.2.1.21
   H2O + beta-Methylglucoside ⇌ D-Glucose + Methanol  (cytosol)
   Genes: MAHDIM_01490 or MAHDIM_02715 or MAHDIM_04840 or MAHDIM_07670 or MAHDIM_07930 or MAHDIM_08090 or MAHDIM_09415

5. beta-D-Glucosyl-2-coumarinate glucohydrolase, EC 3.2.1.21
   H2O + beta-D-Glucosyl-2-coumarinate → D-Glucose + 2-Coumarinate  (cytosol)
   Genes: MAHDIM_01490 or MAHDIM_02715 or MAHDIM_04840 or MAHDIM_07670 or MAHDIM_07930 or MAHDIM_08090 or MAHDIM_09415

6. D-Glucoside glucohydrolase, EC 3.2.1.21
   H2O + D-Glucoside → D-Glucose + ROH  (cytosol)
   Genes: MAHDIM_01490 or MAHDIM_02715 or MAHDIM_04840 or MAHDIM_07670 or MAHDIM_07930 or MAHDIM_08090 or MAHDIM_09415

7. Cyanoglycoside glucohydrolase, EC 3.2.1.21
   H2O + Cyanoglycoside → D-Glucose + Cyanohydrin  (cytosol)
   Genes: MAHDIM_01490 or MAHDIM_02715 or MAHDIM_04840 or MAHDIM_07670 or MAHDIM_07930 or MAHDIM_08090 or MAHDIM_09415

8. cellobiose glucohydrolase, EC 3.2.1.21
   H2O + beta-Cellobiose → 2 beta-D-Glucose  (cytosol)
   Genes: MAHDIM_01490 or MAHDIM_02715 or MAHDIM_04840 or MAHDIM_07670 or MAHDIM_07930 or MAHDIM_08090 or MAHDIM_09415

9. cellobiose glucohydrolase, EC 3.2.1.21
   H2O + alpha-Cellobiose → 2 ALPHA-D-GLUCOSE  (cytosol)
   Genes: MAHDIM_01490 or MAHDIM_02715 or MAHDIM_04840 or MAHDIM_07670 or MAHDIM_07930 or MAHDIM_08090 or MAHDIM_09415

10. Cyanoglycoside glucohydrolase, EC 3.2.1.21
   H2O + Cyanoglycoside → beta-D-Glucose + Cyanohydrin  (cytosol)
   Genes: MAHDIM_01490 or MAHDIM_02715 or MAHDIM_04840 or MAHDIM_07670 or MAHDIM_07930 or MAHDIM_08090 or MAHDIM_09415

11. Cyanoglycoside glucohydrolase, EC 3.2.1.21
   H2O + Cyanoglycoside → Cyanohydrin + ALPHA-D-GLUCOSE  (cytosol)
   Genes: MAHDIM_01490 or MAHDIM_02715 or MAHDIM_04840 or MAHDIM_07670 or MAHDIM_07930 or MAHDIM_08090 or MAHDIM_09415

12. beta-D-Glucosyl-2-coumarinate glucohydrolase, EC 3.2.1.21
   H2O + beta-D-Glucosyl-2-coumarinate → beta-D-Glucose + 2-Coumarinate  (cytosol)
   Genes: MAHDIM_01490 or MAHDIM_02715 or MAHDIM_04840 or MAHDIM_07670 or MAHDIM_07930 or MAHDIM_08090 or MAHDIM_09415

13. beta-D-Glucosyl-2-coumarinate glucohydrolase, EC 3.2.1.21
   H2O + beta-D-Glucosyl-2-coumarinate → 2-Coumarinate + ALPHA-D-GLUCOSE  (cytosol)
   Genes: MAHDIM_01490 or MAHDIM_02715 or MAHDIM_04840 or MAHDIM_07670 or MAHDIM_07930 or MAHDIM_08090 or MAHDIM_09415

14. 1,4-beta-D-Glucan glucohydrolase, EC 3.2.1.21
   H2O + Cellulose → beta-D-Glucose  (cytosol)
   Genes: MAHDIM_01490 or MAHDIM_02715 or MAHDIM_04840 or MAHDIM_07670 or MAHDIM_07930 or MAHDIM_08090 or MAHDIM_09415

15. Extracellular cellulose degradation, EC 3.2.1.21
   499 H2O + Cellulose-e0 → 500 D-Glucose  (extracellular space)
   Genes: MAHDIM_01490 or MAHDIM_02715 or MAHDIM_04840 or MAHDIM_07670 or MAHDIM_07930 or MAHDIM_08090 or MAHDIM_09415

Genes: MAHDIM_01490, MAHDIM_02715, MAHDIM_04840, MAHDIM_07670, MAHDIM_07930, MAHDIM_08090, MAHDIM_09415

Subsystem: firefly bioluminescence